Histidine metabolism in Bacteroides ovatus SD CC 2a
Subsystem of AGORA 1.03 Bacteroides ovatus SD CC 2a, a genome-scale metabolic model of Bacteroides ovatus SD CC 2a. It holds 14 reactions and 15 genes.

1. ATP phosphoribosyltransferase, EC 2.4.2.17
   ATP + 5-Phospho-alpha-D-ribose 1-diphosphate => Diphosphate + 1-(5-Phosphoribosyl)-ATP  (cytosol)
   Genes: 702444.3.peg.3611

2. phosphoribosyl-ATP pyrophosphatase, EC 3.6.1.31
   H2O + 1-(5-Phosphoribosyl)-ATP => H+ + Diphosphate + 1-(5-Phosphoribosyl)-AMP  (cytosol)
   Genes: 702444.3.peg.1256

3. phosphoribosyl-AMP cyclohydrolase, EC 3.5.4.19
   H2O + 1-(5-Phosphoribosyl)-AMP => 1-(5-Phosphoribosyl)-5-[(5-phosphoribosylamino)methylideneamino]imidazole-4-carboxamide  (cytosol)
   Genes: 702444.3.peg.1256

4. 1-(5-phosphoribosyl)-5-[(5-phosphoribosylamino)methylideneamino)imidazole-4-carboxamide isomerase, EC 5.3.1.16
   1-(5-Phosphoribosyl)-5-[(5-phosphoribosylamino)methylideneamino]imidazole-4-carboxamide <=> 5-[(5-phospho-1-deoxyribulos-1-ylamino)methylideneamino]-1-(5-phosphoribosyl)imidazole-4-carboxamide  (cytosol)
   Genes: 702444.3.peg.1258

5. Imidazole-glycerol-3-phosphate synthase, EC 2.4.2.-, 4.1.3.-, 4.3.2.
   L-glutamine + 5-[(5-phospho-1-deoxyribulos-1-ylamino)methylideneamino]-1-(5-phosphoribosyl)imidazole-4-carboxamide => 5-Amino-1-(5-Phospho-D-ribosyl)imidazole-4-carboxamide + D-erythro-1-(Imidazol-4-yl)glycerol 3-phosphate + L-glutamate(1-) + H+  (cytosol)
   Genes: 702444.3.peg.1259 or 702444.3.peg.2229 or 702444.3.peg.3823

6. imidazoleglycerol-phosphate dehydratase, EC 4.2.1.19
   D-erythro-1-(Imidazol-4-yl)glycerol 3-phosphate => H2O + 3-(Imidazol-4-yl)-2-oxopropyl phosphate  (cytosol)
   Genes: 702444.3.peg.3608

7. Histidinol-phosphate aminotransferase (EC 2.6.1.9)
   2-Oxoglutarate + L-Histidinol phosphate <=> L-glutamate(1-) + 3-(Imidazol-4-yl)-2-oxopropyl phosphate  (cytosol)
   Genes: 702444.3.peg.3171 or 702444.3.peg.3609

8. histidinol-phosphatase, EC 3.1.3.15
   H2O + L-Histidinol phosphate => L-Histidinol + phosphate  (cytosol)
   Genes: 702444.3.peg.2466 or 702444.3.peg.3608 or 702444.3.peg.3815

9. histidinol dehydrogenase, EC 1.1.1.23
   H2O + L-Histidinol + 2 NAD+ => 3 H+ + L-histidine + 2 NADH  (cytosol)
   Genes: 702444.3.peg.3610

10. Histidase
   L-histidine => Ammonium + Urocanate  (cytosol)
   Genes: 702444.3.peg.1010

11. Urocanase, EC 4.2.1.49
   H2O + Urocanate => 4-Imidazolone-5-propanoate  (cytosol)
   Genes: 702444.3.peg.1006

12. Imidazolonepropionase, EC 3.5.2, 3.5.2.7
   4-Imidazolone-5-propanoate + H2O => N-Formimidoyl-L-glutamate + H+  (cytosol)
   Genes: 702444.3.peg.1008

13. L-histidinol:NAD+ oxidoreductase
   L-Histidinol + NAD+ <=> H+ + L-Histidinal + NADH  (cytosol)
   Genes: 702444.3.peg.3610

14. L-histidinal:NAD+ oxidoreductase
   H2O + L-Histidinal + NAD+ => 2 H+ + L-histidine + NADH  (cytosol)
   Genes: 702444.3.peg.3610